Galactose metabolism in an organism or community that the file does not name
Subsystem of Automatically generated from KEGG database (eljungqvist/eciGEL), a genome-scale metabolic model of an organism or community that the file does not name. It holds 15 reactions and 11 genes.

1. D-galactose:NAD+ 1-oxidoreductase, EC 1.1.1.48
   NAD+ + D-Galactose → NADH + H+ + D-Galactono-1,4-lactone  (cytosol)
   Genes: IB49_15210
   Note: Included by getKEGGModelForOrganism (using HMMs)

2. D-Galactose:NADP+ 1-oxidoreductase, EC 1.1.1.48, 1.1.1.120
   NADP+ + D-Galactose → NADPH + H+ + D-Galactono-1,4-lactone  (cytosol)
   Genes: IB49_15210
   Note: Included by getKEGGModelForOrganism (using HMMs)

3. Raffinose fructohydrolase, EC 3.2.1.26
   H2O + Raffinose → D-Fructose + Melibiose  (cytosol)
   Genes: IB49_09760
   Note: Included by getKEGGModelForOrganism (using HMMs)

4. galactitol:NAD+ 2-oxidoreductase, EC 1.1.1.16
   NAD+ + Galactitol ⇌ NADH + H+ + D-Tagatose  (cytosol)
   Genes: IB49_16180
   Note: Included by getKEGGModelForOrganism (using HMMs)

5. Lactose 6-phosphate 6-phosphogalactohydrolase, EC 3.2.1.85
   H2O + Lactose 6'-phosphate ⇌ beta-D-Glucose + D-Galactose 6-phosphate  (cytosol)
   Genes: IB49_08540
   Note: Included by getKEGGModelForOrganism (using HMMs)

6. ATP:2-dehydro-3-deoxy-D-galactonate 6-phosphotransferase, EC 2.7.1.58, 2.7.1.178
   ATP + 2-Dehydro-3-deoxy-D-galactonate → ADP + H+ + 2-Dehydro-3-deoxy-6-phospho-D-galactonate  (cytosol)
   Genes: IB49_01640
   Note: Included by getKEGGModelForOrganism (using HMMs)

7. Stachyose fructohydrolase, EC 3.2.1.26
   H2O + Stachyose → D-Fructose + D-Gal alpha 1->6D-Gal alpha 1->6D-Glucose  (cytosol)
   Genes: IB49_09760
   Note: Included by getKEGGModelForOrganism (using HMMs)

8. N-acetyl-D-galactosamine 6-phosphate amidohydrolase, EC 3.5.1.25
   H2O + N-Acetyl-D-galactosamine 6-phosphate → Acetate + H+ + D-Galactosamine 6-phosphate  (cytosol)
   Genes: IB49_03170
   Note: Included by getKEGGModelForOrganism (using HMMs)

9. rxn11877, EC 5.3.1.-
   H2O + D-Galactosamine 6-phosphate ⇌ Ammonia + D-Tagatose 6-phosphate  (cytosol)
   Genes: IB49_03165
   Note: Included by getKEGGModelForOrganism (using HMMs)

10. ATP:D-tagatose-6-phosphate 1-phosphotransferase, EC 2.7.1.11, 2.7.1.56, 2.7.1.144
   ATP + D-Tagatose 6-phosphate → ADP + H+ + D-Tagatose 1,6-bisphosphate  (cytosol)
   Genes: IB49_05585 or IB49_01215
   Note: Included by getKEGGModelForOrganism (using HMMs)

11. D-tagatose 1,6-bisphosphate D-glyceraldehyde-3-phosphate-lyase (glycerone-phosphate-forming), EC 4.1.2.40
   D-Tagatose 1,6-bisphosphate ⇌ Glycerone phosphate + D-Glyceraldehyde 3-phosphate  (cytosol)
   Genes: IB49_09485
   Note: Included by getKEGGModelForOrganism (using HMMs)

12. CTP:D-tagatose 6-phosphate 1-phosphotransferase, EC 2.7.1.11
   CTP + D-Tagatose 6-phosphate → H+ + CDP + D-Tagatose 1,6-bisphosphate  (cytosol)
   Genes: IB49_05585 or IB49_01215
   Note: Included by getKEGGModelForOrganism (using HMMs)

13. UTP:D-tagatose 6-phosphate 1-phosphotransferase, EC 2.7.1.11
   UTP + D-Tagatose 6-phosphate → UDP + H+ + D-Tagatose 1,6-bisphosphate  (cytosol)
   Genes: IB49_05585 or IB49_01215
   Note: Included by getKEGGModelForOrganism (using HMMs)

14. ITP:D-tagatose 6-phosphate 1-phosphotransferase, EC 2.7.1.11
   ITP + D-Tagatose 6-phosphate → H+ + IDP + D-Tagatose 1,6-bisphosphate  (cytosol)
   Genes: IB49_05585 or IB49_01215
   Note: Included by getKEGGModelForOrganism (using HMMs)

15. D-galactose 1-epimerase;, EC 5.1.3.3
   D-Galactose ⇌ alpha-D-Galactose  (cytosol)
   Genes: IB49_01380
   Note: Included by getKEGGModelForOrganism (using HMMs)